iDR741 (mbglab/DR_3C_analysis): Purine metabolism
Organism: an organism or community that the file does not name
75 reactions and 61 genes.
The model file names no subsystems; reactions are grouped by the subsystem or pathway that their identifiers have in BiGG, VMH, KEGG or MetaCyc, so a group may be only a fragment of its pathway.

reaction | equation | compartment | EC | gene rule | PMID
ATP:AMP phosphotransferase | ATP + AMP + H+ <=> 2 ADP | cytosol | 2.7.4.3 | DR_RS10860 | -
ATP:sulfate adenylyltransferase | ATP + Sulfate <=> PPi + APS | cytosol | 2.7.7.4 | DR_RS13660 | -
ATP:adenylylsulfate 3'-phosphotransferase | ATP + APS => ADP + 3-phosphoadenylylsulfate + H+ | cytosol | 2.7.1.25 | DR_RS13650 | -
XTP pyrophosphohydrolase | H2O + XTP => PPi + 2 H+ + XMP | cytosol | 3.6.1.19, 3.6.1.-, 3.6.1.66 | DR_RS00920 | -
Xanthosine-5'-phosphate:L-glutamine amido-ligase (AMP-forming) | H2O + ATP + L-Glutamine + XMP => PPi + AMP + L-Glutamate + 3 H+ + GMP | cytosol | 6.3.5.2 | DR_RS09595 or DR_RS09595 | -
Guanosine 5'-monophosphate phosphohydrolase | H2O + GMP => Phosphate + Guanosine | cytosol | 3.1.3.5 | DR_RS12330 or DR_RS02605 or DR_RS14525 | -
guanosine:phosphate alpha-D-ribosyltransferase | Phosphate + Guanosine <=> Guanine + Ribose 1-phosphate | cytosol | 2.4.2.1, 2.4.2.15 | DR_RS11105 | -
GMP:diphosphate 5-phospho-alpha-D-ribosyltransferase | PRPP + Guanine => PPi + H+ + GMP | cytosol | 2.4.2.8, 2.4.2.22, 2.4.2.7 | DR_RS07070 | -
ATP:GMP phosphotransferase | ATP + H+ + GMP <=> ADP + GDP | cytosol | 2.7.4.8 | DR_RS11765 | -
Deoxyguanosine:orthophosphate ribosyltransferase | Phosphate + Deoxyguanosine <=> Guanine + deoxyribose-1-phosphate | cytosol | 2.4.2.4, 2.4.2.1 | DR_RS11105 | -
Guanine aminohydrolase | H2O + H+ + Guanine => NH3 + XAN | cytosol | 3.5.4.3 | DR_RS14500 | -
hypoxanthine:NAD+ oxidoreductase | H2O + NAD + HYXN <=> NADH + H+ + XAN | cytosol | 1.17.1.4 | DR_RS14490 or (DR_RS14775 and DR_RS14755) or DR_RS14485 or DR_RS14485 | -
xanthine:NAD+ oxidoreductase | H2O + NAD + XAN => NADH + H+ + Urate | cytosol | 1.17.1.4, 1.1.1.204 | (DR_RS14775 and DR_RS14755) or (DR_RS14485 and DR_RS14490) | -
Xanthosine ribohydrolase | H2O + Xanthosine <=> D-Ribose + XAN | cytosol | 3.2.2.1, 3.2.2.8 | DR_RS02080 | -
Inosine ribohydrolase | H2O + Inosine <=> D-Ribose + HYXN | cytosol | 3.2.2.1, 3.2.2.2, 3.2.2.8 | DR_RS02080 | -
Guanosine ribohydrolase | H2O + Guanosine <=> D-Ribose + Guanine | cytosol | 3.2.2.1, 3.2.2.8 | DR_RS02080 | -
IMP:diphosphate phospho-D-ribosyltransferase | PRPP + HYXN => PPi + H+ + IMP | cytosol | 2.4.2.8 | DR_RS07070 | -
IMP:L-aspartate ligase (GDP-forming) | GTP + L-Aspartate + IMP => Phosphate + GDP + 2 H+ + Adenylosuccinate | cytosol | 6.3.4.4 | DR_RS00185 | -
N6-(1,2-dicarboxyethyl)AMP AMP-lyase (fumarate-forming) | Adenylosuccinate <=> AMP + Fumarate | cytosol | 4.3.2.2 | DR_RS11165 or DR_RS11165 | -
1-(5'-Phosphoribosyl)-5-amino-4-(N-succinocarboxamide)-imidazole AMP-lyase | SAICAR <=> H+ + Fumarate + AICAR | cytosol | 4.3.2.2 | DR_RS11165 | -
1-(5'-Phosphoribosyl)-5-amino-4-imidazolecarboxamide:pyrophosphate phosphoribosyltransferase | PPi + H+ + AICAR <=> PRPP + 5-Amino-4-imidazolecarboxyamide | cytosol | 2.4.2.7 | DR_RS02935 and DR_RS04545 | -
AMP:diphosphate phospho-D-ribosyltransferase | PRPP + Adenine => PPi + AMP + H+ | cytosol | 2.4.2.8, 2.4.2.7 | DR_RS02935 and DR_RS04545 | -
5-phosphoribosylamine:diphosphate phospho-alpha-D-ribosyltransferase (glutamate-amidating) | H2O + L-Glutamine + PRPP => PPi + L-Glutamate + H+ + 5-Phosphoribosylamine | cytosol | 2.4.2.14 | DR_RS01125 | -
5-Phospho-D-ribosylamine:glycine ligase (ADP-forming) | ATP + Glycine + 5-Phosphoribosylamine => ADP + Phosphate + H+ + GAR | cytosol | 6.3.4.13 | DR_RS07335 | -
10-Formyltetrahydrofolate:5'-phosphoribosylglycinamide formyltransferase | 10-Formyltetrahydrofolate + GAR <=> H+ + Tetrahydrofolate + N-Formyl-GAR | cytosol | 2.1.2.2 | DR_RS10380 | -
10-Formyltetrahydrofolate:5'-phosphoribosyl-5-amino-4-imidazolecarboxamide formyltransferase | 10-Formyltetrahydrofolate + AICAR <=> Tetrahydrofolate + FAICAR | cytosol | 2.1.2.3 | DR_RS04485 | -
IMP 1,2-hydrolase (decyclizing) | H2O + IMP <=> FAICAR | cytosol | 3.5.4.10, 2.1.2.3 | DR_RS04485 | -
5'-Phosphoribosylformylglycinamide:L-glutamine amido-ligase (ADP-forming) | H2O + ATP + L-Glutamine + N-Formyl-GAR => ADP + Phosphate + L-Glutamate + H+ + 5'-Phosphoribosylformylglycinamidine | cytosol | 6.3.5.3 | DR_RS01140 and DR_RS01145 and DR_RS01135 | -
2-(Formamido)-N1-(5-phosphoribosyl)acetamidine cyclo-ligase (ADP-forming) | ATP + 5'-Phosphoribosylformylglycinamidine => ADP + Phosphate + H+ + AIR | cytosol | 6.3.3.1 | DR_RS07160 | -
5-amino-1-(5-phospho-D-ribosyl)imidazole:carbon-dioxide ligase (ADP-forming) | ATP + H2CO3 + AIR => ADP + Phosphate + H+ + 5-phosphoribosyl-5-carboxyaminoimidazole | cytosol | 6.3.4.18 | DR_RS00130 | -
5-carboxyamino-1-(5-phospho-D-ribosyl)imidazole carboxymutase | 5-phosphoribosyl-5-carboxyaminoimidazole <=> 5'-Phosphoribosyl-4-carboxy-5-aminoimidazole | cytosol | 5.4.99.18 | DR_RS00125 | -
1-(5-Phosphoribosyl)-5-amino-4-carboxyimidazole:L-aspartate ligase (ADP-forming) | ATP + L-Aspartate + 5'-Phosphoribosyl-4-carboxy-5-aminoimidazole => ADP + Phosphate + H+ + SAICAR | cytosol | 6.3.2.6 | DR_RS01155 | -
XMP:pyrophosphate phosphoribosyltransferase | PRPP + XAN => PPi + H+ + XMP | cytosol | 2.4.2.8, 2.4.2.22 | DR_RS08260 | -
Xanthosine 5'-phosphate phosphohydrolase | H2O + XMP => Phosphate + Xanthosine | cytosol | 3.1.3.5 | DR_RS12330 or DR_RS02605 or DR_RS14525 | -
Xanthosine:orthophosphate ribosyltransferase | Phosphate + Xanthosine <=> XAN + Ribose 1-phosphate | cytosol | 2.4.2.-, 2.4.2.1 | DR_RS11105 | -
inosine:phosphate alpha-D-ribosyltransferase | Phosphate + Inosine <=> HYXN + Ribose 1-phosphate | cytosol | 2.4.2.1, 2.4.2.15 | DR_RS11105 | -
Deoxyinosine:orthophosphate ribosyltransferase | Phosphate + Deoxyinosine <=> HYXN + deoxyribose-1-phosphate | cytosol | 2.4.2.4, 2.4.2.1 | DR_RS11105 | -
Deoxyadenosine:orthophosphate ribosyltransferase | Phosphate + Deoxyadenosine <=> Adenine + deoxyribose-1-phosphate | cytosol | 2.4.2.1 | DR_RS11105 | -
Adenine aminohydrolase | H2O + H+ + Adenine => NH3 + HYXN | cytosol | 3.5.4.2 | DR_RS14945 and DR_RS17005 | -
Adenosine:phosphate alpha-D-ribosyltransferase | Phosphate + Adenosine <=> Adenine + Ribose 1-phosphate | cytosol | 2.4.2.1 | DR_RS11105 | -
IMP:NAD+ oxidoreductase | H2O + NAD + IMP <=> NADH + H+ + XMP | cytosol | 1.1.1.205 | DR_RS09615 | -
Inosine 5'-monophosphate phosphohydrolase | H2O + IMP => Phosphate + Inosine | cytosol | 3.1.3.99, 3.1.3.5 | DR_RS12330 or DR_RS02605 or DR_RS14525 | -
guanosine-3',5'-bis(diphosphate) 3'-diphosphohydrolase | H2O + Guanosine 3',5'-bis(diphosphate) => PPi + GDP | cytosol | 3.1.7.2 | DR_RS09410 | -
ATP:GDP phosphotransferase | ATP + GDP <=> ADP + GTP | cytosol | 2.7.4.6 | DR_RS12860 | -
Adenosine 5'-monophosphate phosphohydrolase | H2O + AMP => Phosphate + Adenosine | cytosol | 3.1.3.5 | DR_RS12330 or DR_RS02605 | -
ATP:IDP phosphotransferase | ATP + IDP <=> ADP + ITP | cytosol | 2.7.4.6 | DR_RS12860 | -
Inosine 5'-triphosphate pyrophosphohydrolase | H2O + ITP => PPi + 2 H+ + IMP | cytosol | 3.6.1.19, 3.6.1.-, 3.6.1.8 | DR_RS00920 | -
ADPribose ribophosphohydrolase | H2O + ADPribose => AMP + 2 H+ + ribose-5-phosphate | cytosol | 3.6.1.-, 3.6.1.21, 3.6.1.13, 3.6.1.53 | DR_RS14960 and DR_RS12485 and DR_RS05190 and DR_RS11320 | -
2'-Deoxyadenosine 5'-diphosphate:oxidized-thioredoxin 2'-oxidoreductase | ADP + trdrd => H2O + dADP + trdox | cytosol | 1.17.4.1 | DR_RS16005 and DR_RS15995 and DR_RS16000 | -
ATP:dAMP phosphotransferase | ATP + H+ + dAMP <=> ADP + dADP | cytosol | 2.7.4.3, 2.7.4.11 | DR_RS10860 | -
dATP:pyruvate 2-O-phosphotransferase | Pyruvate + dATP <=> Phosphoenolpyruvate + H+ + dADP | cytosol | 2.7.1.40 | DR_RS13570 | -
dGTP:pyruvate 2-O-phosphotransferase | Pyruvate + dGTP <=> Phosphoenolpyruvate + H+ + dGDP | cytosol | 2.7.1.40 | DR_RS13570 | -
ATP:(d)GMP phosphotransferase | ATP + H+ + dGMP <=> ADP + dGDP | cytosol | 2.7.4.8, 2.7.4.12 | DR_RS11765 | -
ATP:dGDP phosphotransferase | ATP + dGDP <=> ADP + dGTP | cytosol | 2.7.4.6 | DR_RS12860 | -
2'-Deoxyguanosine 5'-triphosphate diphosphohydrolase | H2O + dGTP => PPi + 2 H+ + dGMP | cytosol | 3.6.1.19, 3.6.1.- | DR_RS06115 | -
2'-Deoxyguanosine 5'-monophosphate phosphohydrolase | H2O + dGMP => Phosphate + Deoxyguanosine | cytosol | 3.1.3.5 | DR_RS14525 or DR_RS12330 or DR_RS02605 | -
ATP:deoxyguanosine 5'-phosphotransferase | ATP + Deoxyguanosine => ADP + H+ + dGMP | cytosol | 2.7.1.113 | DR_RS01555 and DR_RS01550 | -
ATP:dADP phosphotransferase | ATP + dADP <=> ADP + dATP | cytosol | 2.7.4.6 | DR_RS12860 | -
GTP:pyruvate 2-O-phosphotransferase | Pyruvate + GTP => GDP + Phosphoenolpyruvate + H+ | cytosol | 2.7.1.40 | DR_RS13570 | -
ATP:GTP 3'-diphosphotransferase | ATP + GTP => AMP + 2 H+ + Guanosine 5'-triphosphate,3'-diphosphate | cytosol | 2.7.6.5 | DR_RS09410 | -
Urea amidohydrolase | H2O + 2 H+ + Urea => CO2 + 2 NH3 | cytosol | 3.5.1.5 | (DR_RS15155 and DR_RS15145 and DR_RS15160 and DR_RS15150) or (DR_RS15180 and DR_RS15185) | -
2',3'-Cyclic AMP 3'-nucleotidohydrolase | H2O + 2',3'-Cyclic AMP => H+ + 3'-AMP | cytosol | 3.1.4.16 | DR_RS08865 | -
2',3'-Cyclic GMP 3'-nucleotidohydrolase | H2O + 2',3'-Cyclic GMP => H+ + Gp | cytosol | 3.1.4.16 | DR_RS08865 | -
GTP diphosphohydrolase (diphosphate-forming) | H2O + GTP => PPi + 2 H+ + GMP | cytosol | 3.6.1.19, 3.6.1.8 | DR_RS06115 | -
2'-Deoxyguanosine 5'-diphosphate:oxidized-thioredoxin 2'-oxidoreductase | GDP + trdrd => H2O + dGDP + trdox | cytosol | 1.17.4.1 | (DR_RS16005 and DR_RS15995 and DR_RS16000) or DR_RS04880 | -
ATP diphosphohydrolase (diphosphate-forming) | H2O + ATP => PPi + AMP + 2 H+ | cytosol | 3.6.1.8 | DR_RS06115 | -
5-Hydroxyisourate amidohydrolase | H2O + 5-Hydroxyisourate => H+ + 5-Hydroxy-2-oxo-4-ureido-2,5-dihydro-1H-imidazole-5-carboxylate | cytosol | 3.5.2.17 | DR_RS06005 | -
rxn04457 | 5-Hydroxy-2-oxo-4-ureido-2,5-dihydro-1H-imidazole-5-carboxylate => CO2 + (R)-Allantoin | cytosol | - | - | -
5-hydroxy-2-oxo-4-ureido-2,5-dihydro-1H-imidazole-5-carboxylate carboxy-lyase [(S)-allantoin-forming] | H+ + 5-Hydroxy-2-oxo-4-ureido-2,5-dihydro-1H-imidazole-5-carboxylate => CO2 + (S)-(+)-allantoin | cytosol | 4.1.1.97 | DR_RS05990 | -
(S)(+)-Allantoin amidohydrolase | H2O + (S)-(+)-allantoin => H+ + Allantoate | cytosol | 3.5.2.5 | DR_RS05955 | -
ATP:dIDP phosphotransferase | ATP + dIDP <=> ADP + dITP | cytosol | 2.7.4.6 | DR_RS12860 | -
2'-Deoxyinosine-5'-triphosphate pyrophosphohydrolase | H2O + dITP => PPi + 2 H+ + dIMP | cytosol | 3.6.1.19, 3.6.1.- | DR_RS00920 | -
ATP maintenance requirement | ATP + H2O => H+ + Phosphate + ADP | cytosol | 3.6.1.5, 3.6.1.8, 3.6.1.15, 7.2.2.16, 7.6.2.10, 7.2.2.15, 7.2.2.10, 7.6.2.9, 7.1.2.2, 7.2.2.1 | DR_RS03640 | -
ATP:deoxyadenosine 5'-phosphotransferase | ATP + Deoxyadenosine => ADP + H+ + dAMP | cytosol | 2.7.1.76 | DR_RS01555 and DR_RS01550 | -
2'-Deoxyadenosine 5'-monophosphate phosphohydrolase | H2O + dAMP => Phosphate + Deoxyadenosine | cytosol | 3.1.3.5 | DR_RS02605 or DR_RS12330 or DR_RS14525 | -